AGORA2 Bacillus cereus BAG2X1 1: Alanine and aspartate metabolism
Organism: Bacillus cereus BAG2X1 1
16 reactions and 32 genes.

1. L-alanine dehydrogenase, EC 1.4.1.1
   L-alanine + Water + Nicotinamide adenine dinucleotide -> proton + Nicotinamide adenine dinucleotide - reduced + Ammonium + Pyruvate  (cytosol)
   Genes: 1053179.3.796.peg or 1053179.3.4228.peg

2. ala-L[c]:3-oxopropanoate aminotransferase, EC 2.6.1.18
   2-methyl-3-oxopropanoate + L-alanine <-> (S)-3-aminoisobutyric acid + Pyruvate  (cytosol)
   Genes: WP_000648390.1 or WP_000312955.1
   MetaNetX MNXR6030

3. Alanine Racemase, EC 5.1.1.1
   L-alanine <-> D-alanine  (cytosol)
   Genes: 1053179.3.2907.peg or 1053179.3.4544.peg
   Rhea 20252; KEGG R00401; MetaNetX MNXR95693

4. D-alanine--D-alanine ligase (EC 6.3.2.4)
   2 D-alanine + ATP -> ADP + D-Alanyl-D-alanine + proton + hydrogenphosphate  (cytosol)
   MetaNetX MNXR614

5. D-Amino acid dehydrogenase, EC 1.4.99.1
   D-alanine + Flavin adenine dinucleotide oxidized + Water -> Flavin adenine dinucleotide reduced + Ammonium + Pyruvate  (cytosol)
   Genes: ICU_RS12640
   MetaNetX MNXR82105

6. D-Aspartate:2-oxoglutarate aminotransferase
   4-hydroxy-2-oxoglutarate(2-) + D-aspartate <-> erythro-4-hydroxy-L-glutamate(1-) + Oxaloacetate  (cytosol)
   Genes: WP_000648390.1 or WP_000312955.1

7. Aspartate Transaminase, EC 2.6.1.1
   2-Oxoglutarate + L-aspartate <-> L-glutamate + Oxaloacetate  (cytosol)
   Genes: 1053179.3.1634.peg or 1053179.3.2162.peg or 1053179.3.2470.peg or 1053179.3.2508.peg or 1053179.3.2509.peg or 1053179.3.2982.peg or 1053179.3.3348.peg or 1053179.3.4895.peg or 1053179.3.550.peg or 1053179.3.555.peg
   Rhea 21827; KEGG R00355; MetaNetX MNXR96079

8. D-Aspartate Oxidase
   D-aspartate + Water + O2 -> Hydrogen peroxide + Ammonium + Oxaloacetate  (cytosol)
   Genes: WP_000251559.1

9. N-Acetyl-L-Aspartate Amidohydrolase, EC 3.5.1.15
   N-acetyl-L-aspartate(2-) + Water -> Acetate + L-aspartate  (cytosol)
   Genes: ICU_RS13875
   MetaNetX MNXR101806

10. Argininosuccinate Synthase, EC 6.3.4.5
   L-aspartate + ATP + L-citrulline -> AMP + N(omega)-(L-Arginino)succinate + proton + Diphosphate  (cytosol)
   Genes: 1053179.3.789_23.peg
   Rhea 10935; KEGG R01954; MetaNetX MNXR95949

11. Argininosuccinate Lyase, EC 4.3.2.1
   N(omega)-(L-Arginino)succinate <-> L-arginine + Fumarate  (cytosol)
   Genes: 1053179.3.1824_26.peg or 1053179.3.4490_25.peg or 1053179.3.790_26.peg
   Rhea 24023; KEGG R01086; MetaNetX MNXR95948

12. Asparagine Synthase (Glutamine-Hydrolysing), EC 6.3.5.4
   L-aspartate + ATP + L-glutamine + Water -> AMP + L-asparagine + L-glutamate + proton + Diphosphate  (cytosol)
   Genes: 1053179.3.2803_11.peg or 1053179.3.3736_11.peg
   Rhea 12231; KEGG R00578; MetaNetX MNXR96059

13. L-Asparagine Amidohydrolase / Cyanoamino Acid Metabolism / Nitrogen Metabolism Ec:3.5.1.1 Ec:3.5.1.38
   L-asparagine + Water -> L-aspartate + Ammonium  (cytosol)
   Genes: 1053179.3.3399_15.peg
   MetaNetX MNXR81754

14. asparagine synthetase, EC 6.3.1.1
   L-aspartate + ATP + Ammonium -> AMP + L-asparagine + proton + Diphosphate  (cytosol)
   Genes: 1053179.3.3150.peg
   MetaNetX MNXR81756

15. L Aspartate ammonia ligase ADP forming, irreversible
   L-aspartate + ATP + Ammonium -> ADP + L-asparagine + proton + hydrogenphosphate  (cytosol)
   Genes: WP_000287848.1

16. L-aspartase, EC 4.3.1.1
   L-aspartate -> Fumarate + Ammonium  (cytosol)
   Genes: ICU_RS15620 or WP_000224170.1 or WP_000562142.1 or ICU_RS20845
   Rhea 16604; KEGG R00490; MetaNetX MNXR96099